curacin A biosynthesis in an organism or community that the file does not name
Subsystem of DF (cumbof/muODE), a genome-scale metabolic model of an organism or community that the file does not name. It holds 3 reactions and 3 genes.

reaction | equation | compartment | EC | gene rule | PMID
rxn00174_c0: malonyl-CoA carboxy-lyase (acetyl-CoA-forming) | H+ + Malonyl-CoA => CO2 + Acetyl-CoA | cytosol | 4.1.1.9 | CP102279_1_2614 | -
rxn03674_c0: Methylmalonyl-CoA carboxy-lyase | Methylmalonyl-CoA => CO2 + Propionyl-CoA | cytosol | 4.1.1.9 | (CP102279_1_1374 and CP102279_1_1377) or CP102279_1_2614 | -
rxn15539_c0: methylmalonyl-CoA carboxy-lyase | H+ + L-methylmalonyl-CoA => CO2 + Propionyl-CoA | cytosol | 4.1.1.9 | (CP102279_1_1374 and CP102279_1_1377) or CP102279_1_2614 | -

Genes: CP102279_1_2614, CP102279_1_1374, CP102279_1_1377